NAD metabolism in Klebsiella pneumoniae subsp pneumoniae KPNIH4
Subsystem of AGORA2 Klebsiella pneumoniae subsp pneumoniae KPNIH4, a genome-scale metabolic model of Klebsiella pneumoniae subsp pneumoniae KPNIH4, version 2.01. It holds 24 reactions and 33 genes.
Reactions are grouped by the subsystem they have in other AGORA2 strains.

1. L-aspartate oxidase, EC 1.4.3.16
   L-aspartate + H2O + O2 => Hydrogen peroxide + Ammonium + Oxaloacetate  (cytoplasm)
   Genes: WP_004152217.1 or KPNIH4_RS09705 or WP_002914076.1

2. L-aspartate oxidase, EC 1.4.3.16
   L-aspartate + NAD+ => 2 H+ + Iminoaspartate + NADH  (cytoplasm)
   Genes: WP_004151778.1

3. quinolinate synthase, EC 4.1.99.-
   Dihydroxyacetone phosphate + Iminoaspartate => 2 H2O + phosphate + quinolinate(2-)  (cytoplasm)
   Genes: 1087443.3.4658.peg

4. Nicotinate-Nucleotide Diphosphorylase (Carboxylating), EC 2.4.2.19
   2 H+ + 5-Phospho-alpha-D-ribose 1-diphosphate + quinolinate(2-) => CO2 + Nicotinate D-ribonucleotide + Diphosphate  (cytoplasm)
   Genes: 1087443.3.1783.peg

5. Nicotinate-Nucleotide Adenylyltransferase, EC 2.7.7.1, 2.7.7.18
   ATP + H+ + Nicotinate D-ribonucleotide => Deamino-NAD+ + Diphosphate  (cytoplasm)
   Genes: 1087443.3.1494_4.peg

6. NAD synthase (nh3), EC 6.3.1.5, 6.3.5.1
   ATP + Deamino-NAD+ + Ammonium => AMP + H+ + NAD+ + Diphosphate  (cytoplasm)
   Genes: 1087443.3.3335.peg

7. NAD Synthase (Glutamine-Hydrolysing), EC 6.3.5.1
   ATP + Deamino-NAD+ + L-glutamine + H2O => AMP + L-glutamate + H+ + NAD+ + Diphosphate  (cytoplasm)
   Genes: WP_004185139.1

8. Deamino-NAD+ Nucleotidohydrolase, EC 3.6.1.9
   Deamino-NAD+ + H2O <=> AMP + 2 H+ + Nicotinate D-ribonucleotide  (cytoplasm)
   Genes: WP_004198440.1

9. Nicotinate-nucleotide dimethylbenzimidazole phosphoribosyltransferase, EC 2.4.2.21
   5,6-Dimethylbenzimidazole + Nicotinate D-ribonucleotide => N1-(5-Phospho-alpha-D-ribosyl)-5,6-dimethylbenzimidazole + H+ + Nicotinate  (cytoplasm)
   Genes: WP_004151088.1 or KPNIH4_RS02355 or WP_004151493.1 or KPNIH4_RS04245

10. NAPRTase, EC 2.4.2.11
   H+ + Nicotinate + 5-Phospho-alpha-D-ribose 1-diphosphate => Nicotinate D-ribonucleotide + Diphosphate  (cytoplasm)
   Genes: WP_002898217.1 or KPNIH4_RS16440

11. Nicotinate D-Ribonucleotide Phosphohydrolase, EC 3.1.3.-, 3.1.3.5
   H2O + Nicotinate D-ribonucleotide => Nicotinate D-ribonucleoside + phosphate  (cytoplasm)
   Genes: KPNIH4_RS24605 or KPNIH4_RS12225

12. nucleotide phosphatase, EC 2.4.2.1
   H+ + Nicotinate + alpha-D-Ribose 1-phosphate <=> Nicotinate D-ribonucleoside + phosphate  (cytoplasm)
   Genes: KPNIH4_RS18180 or WP_002887789.1

13. L-aspartate oxidase, EC 1.4.3.16
   L-aspartate + Fumarate => H+ + Iminoaspartate + Succinate  (cytoplasm)

14. L-aspartate oxidase, EC 1.4.3.16
   L-aspartate + O2 => Hydrogen peroxide + H+ + Iminoaspartate  (cytoplasm)
   Genes: 1087443.3.3658.peg

15. L-aspartate:nad[c]P+ oxidoreductase (deaminating), EC 1.4.1.21
   L-aspartate + NADP+ => 2 H+ + Iminoaspartate + NADPH  (cytoplasm)
   Genes: WP_004151778.1

16. NAD diphosphatase, EC 3.6.1.22, 3.6.1.9
   H2O + NAD+ => AMP + 2 H+ + NMN  (cytoplasm)
   Genes: WP_004198440.1

17. nicotinamide-nucleotide adenylyltransferase, EC 2.7.7.1, 2.7.7.18
   ATP + H+ + NMN => NAD+ + Diphosphate  (cytoplasm)
   Genes: KPNIH4_RS18205 or KPNIH4_RS20235

18. NMN phosphatase, EC 3.1.3.2
   ADP + H+ + NMN => ATP + N-Ribosylnicotinamide  (cytoplasm)
   Genes: KPNIH4_RS18205 or KPNIH4_RS18355

19. Purine-Nucleoside Phosphorylase, EC 2.4.2.-, 2.4.2.1
   phosphate + N-Ribosylnicotinamide <=> H+ + Nicotinamide + alpha-D-Ribose 1-phosphate  (cytoplasm)
   Genes: KPNIH4_RS18180 or WP_002887789.1

20. nicotinamidase, EC 3.5.1.19
   H2O + Nicotinamide => Nicotinate + Ammonium  (cytoplasm)
   Genes: WP_002898927.1 or KPNIH4_RS04205

21. NAD Kinase, EC 2.7.1.23
   ATP + NAD+ => ADP + H+ + NADP+  (cytoplasm)
   Genes: KPNIH4_RS25150

22. NAD kinase (dTTP), EC 2.7.1.23
   dTTP + NAD+ => dTDP + H+ + NADP+  (cytoplasm)
   Genes: KPNIH4_RS25150

23. NADP phosphatase, EC 3.1.3.-, 3.1.3.1, 3.1.3.2
   H2O + NADP+ => NAD+ + phosphate  (cytoplasm)
   Genes: WP_002911505.1

24. NAD(P) transhydrogenase (B-specific), EC 1.6.1.1
   NAD+ + NADPH <=> NADH + NADP+  (cytoplasm)
   Genes: WP_002883016.1 or KPNIH4_RS12300 or KPNIH4_RS21895 or WP_002903386.1 or KPNIH4_RS21890